One subsystem of iCre1355_hetero (FarukEfe/McMasterU-iGEM-2025-Modelling), a genome-scale metabolic model of Chlamydomonas reinhardtii: 7 reactions and 5 genes.

reaction | equation | compartment | EC | gene rule | PMID
NADPH transport, flagella | Nicotinamide adenine dinucleotide phosphate - reduced [cytosol] <=> Nicotinamide adenine dinucleotide phosphate - reduced [flagellum] | several | - | - | -
NADP transport, flagella | Nicotinamide adenine dinucleotide phosphate [cytosol] <=> Nicotinamide adenine dinucleotide phosphate [flagellum] | several | - | - | -
oxaloacetate transport via diffusion, flagellum | Oxaloacetate [cytosol] <=> Oxaloacetate [flagellum] | several | 5.3.2.2 | - | -
fdp transport, flagellar | beta-D-Fructose 1,6-bisphosphate [cytosol] <=> beta-D-Fructose 1,6-bisphosphate [flagellum] | several | - | - | -
H2O periplasm transport | H2O [cytosol] <=> H2O [flagellum] | several | - | Cre12.g549300.t1.2 or Cre17.g711250.t1.2 | -
Phosphate transport, periplasm | H+ [cytosol] + Phosphate [cytosol] <=> H+ [flagellum] + Phosphate [flagellum] | several | - | Cre16.g686750.t1.2 or Cre16.g686850.t1.2 or Cre02.g075050.t1.2 | -
pyruvate transport by free diffusion, flagellar | Pyruvate [cytosol] <=> Pyruvate [flagellum] | several | - | - | -

Subsystem: Transport, flagella